Path2Models BMID000000140724: Biosynthesis of unsaturated fatty acids
Organism: Bacillus amyloliquefaciens subsp. plantarum CAU B946
6 reactions and 14 genes.
The model assigns no subsystems; reactions are grouped by the KEGG pathway of their KEGG reaction, so a group may be only a fragment of its pathway. Arrows are two-way because the pipeline did not curate directions.

- H(+) + NADH(2-) + (2E)-Octadecenoyl-[acp] <=> Octadecanoyl-[acyl-carrier protein] + NAD(+) in the intracellular. R07765 (EC 1.3.1.93), encoded by BACAU_1134.
- H2O + (2E)-Octadecenoyl-[acp] <=> 3-Hydroxyoctadecanoyl-[acp] in the intracellular. R07764 (EC 4.2.1.134), encoded by BACAU_0362 or BACAU_3389.
- H(+) + 3-Oxostearoyl-[acp] + NADPH <=> 3-Hydroxyoctadecanoyl-[acp] + NADP(+) in the intracellular. R07763 (EC 1.1.1.100), encoded by BACAU_1545 or BACAU_1643 or BACAU_1871 or BACAU_2217 or BACAU_2653 or BACAU_3112 or BACAU_3516.
- H(+) + 3-oxooctadecanoyl-CoA(4-) + NADPH <=> 3-hydroxyoctadecanoyl-CoA(4-) + NADP(+) in the intracellular. R07759 (EC 1.1.1.-, 1.1.1.211, 1.1.1.330), encoded by BACAU_1545 or BACAU_1643 or BACAU_1871 or BACAU_2217 or BACAU_2653 or BACAU_3112 or BACAU_3516.
- CO(2) + 3-Oxostearoyl-[acp] + holo-[acyl-carrier protein] <=> carboxyacetyl-[acyl-carrier protein] + palmitoyl-[acyl-carrier protein] in the intracellular. R07762 (EC 2.3.1.179, 2.3.1.199, 2.3.1.41), encoded by BACAU_0518 or BACAU_1095.
- H2O + palmitoyl-CoA <=> H(+) + palmitate + CoA in the intracellular. Palmitoyl-CoA hydrolase (EC 3.1.2.2, 3.1.2.22), encoded by BACAU_1007 or BACAU_2578.